A KEGG organism pathway
Organism: Capnocytophaga leadbetteri (Prokaryotes > Bacteria > Bacteroidota > Capnocytophaga)
Genes are placed on KEGG's reference pathway by orthology. The organism may not use every step.

Reaction sequence 1:
1. Pantothenate => D-4'-Phosphopantothenate. ATP + Pantothenate <=> ADP + D-4'-Phosphopantothenate (R03018, EC 2.7.1.33). Catalysed by type III pantothenate kinase: CGC53_07005.
2. D-4'-Phosphopantothenate => (R)-4'-Phosphopantothenoyl-L-cysteine. CTP + D-4'-Phosphopantothenate + L-Cysteine <=> CMP + Diphosphate + (R)-4'-Phosphopantothenoyl-L-cysteine (R04231, EC 6.3.2.5). Catalysed by phosphopantothenoylcysteine decarboxylase / phosphopantothenate---cysteine ligase: coaBC (CGC53_08895).
3. (R)-4'-Phosphopantothenoyl-L-cysteine => Pantetheine 4'-phosphate. (R)-4'-Phosphopantothenoyl-L-cysteine <=> Pantetheine 4'-phosphate + CO2 (R03269, EC 4.1.1.36). Catalysed by phosphopantothenoylcysteine decarboxylase / phosphopantothenate---cysteine ligase: coaBC.
4. Pantetheine 4'-phosphate => Dephospho-CoA. ATP + Pantetheine 4'-phosphate <=> Diphosphate + Dephospho-CoA (R03035, EC 2.7.7.3). Catalysed by pantetheine-phosphate adenylyltransferase: CGC53_02170.
5. Dephospho-CoA => CoA. ATP + Dephospho-CoA <=> ADP + CoA (R00130, EC 2.7.1.24). Catalysed by dephospho-CoA kinase: CGC53_04010.

Reaction sequence 2:
1. Pimeloyl-[acyl-carrier protein] => 8-Amino-7-oxononanoate. Pimeloyl-[acyl-carrier protein] + L-Alanine <=> 8-Amino-7-oxononanoate + Acyl-carrier protein + CO2 (R10124, EC 2.3.1.47). Catalysed by 8-amino-7-oxononanoate synthase: CGC53_02780.
2. New starting compound: Pimeloyl-CoA => 8-Amino-7-oxononanoate. Pimeloyl-CoA + L-Alanine <=> 8-Amino-7-oxononanoate + CoA + CO2 (R03210, EC 2.3.1.47). Catalysed by 8-amino-7-oxononanoate synthase: CGC53_02780.
3. 8-Amino-7-oxononanoate => 7,8-Diaminononanoate. S-Adenosyl-L-methionine + 8-Amino-7-oxononanoate <=> S-Adenosyl-4-methylthio-2-oxobutanoate + 7,8-Diaminononanoate (R03231, EC 2.6.1.62). Catalysed by adenosylmethionine---8-amino-7-oxononanoate aminotransferase: bioA (CGC53_10935).
4. 7,8-Diaminononanoate => Dethiobiotin. ATP + 7,8-Diaminononanoate + CO2 <=> ADP + Orthophosphate + Dethiobiotin (R03182, EC 6.3.3.3). Catalysed by dethiobiotin synthetase: bioD (CGC53_02235).
5. Dethiobiotin => Biotin. Dethiobiotin + Sulfur donor + 2 S-Adenosyl-L-methionine + 2 e- + 2 H+ <=> Biotin + 2 L-Methionine + 2 5'-Deoxyadenosine (R01078, EC 2.8.1.6). Catalysed by biotin synthase: bioB (CGC53_07465).

Reaction sequence 3:
1. Tetrahydrofolate => 5,10-Methylenetetrahydrofolate. 5,10-Methylenetetrahydrofolate + Glycine + H2O <=> Tetrahydrofolate + L-Serine (R00945, EC 2.1.2.1). Catalysed by glycine hydroxymethyltransferase: glyA (CGC53_02525).
2. 5,10-Methylenetetrahydrofolate <=> 5,10-Methenyltetrahydrofolate. 5,10-Methylenetetrahydrofolate + NADP+ <=> 5,10-Methenyltetrahydrofolate + NADPH (R01220, EC 1.5.1.5). Catalysed by methylenetetrahydrofolate dehydrogenase (NADP+) / methenyltetrahydrofolate cyclohydrolase: CGC53_10155.
3. 5,10-Methenyltetrahydrofolate <=> 10-Formyltetrahydrofolate. 5,10-Methenyltetrahydrofolate + H2O <=> 10-Formyltetrahydrofolate + H+ (R01655, EC 3.5.4.9). Catalysed by methylenetetrahydrofolate dehydrogenase (NADP+) / methenyltetrahydrofolate cyclohydrolase: CGC53_10155.
4. 10-Formyltetrahydrofolate => Tetrahydrofolate. Tetrahydrofolate + Formate + ATP <=> ADP + Orthophosphate + 10-Formyltetrahydrofolate (R00943, EC 6.3.4.3). Catalysed by formate--tetrahydrofolate ligase: CGC53_07590.

Reaction sequence 4:
1. Octanoyl-[acp] => [Lipoyl-carrier protein E2]-N6-octanoyl-L-lysine. Octanoyl-[acp] + Lipoyl-carrier protein E2 <=> [Lipoyl-carrier protein E2]-N6-octanoyl-L-lysine + Acyl-carrier protein (R12427, EC 2.3.1.181). Catalysed by lipoyl(octanoyl) transferase: CGC53_02035.
2. [Lipoyl-carrier protein E2]-N6-octanoyl-L-lysine => Enzyme N6-(dihydrolipoyl)lysine. [Lipoyl-carrier protein E2]-N6-octanoyl-L-lysine + [Fe-S] cluster scaffold protein carrying a [4Fe-4S]2+ cluster + 2 S-Adenosyl-L-methionine + 2 Reduced [2Fe-2S] ferredoxin + 8 H+ <=> Enzyme N6-(dihydrolipoyl)lysine + [Fe-S] cluster scaffold protein + 2 Hydrogen sulfide + 4 Fe2+ + 2 L-Methionine + 2 5'-Deoxyadenosine + 2 Oxidized [2Fe-2S] ferredoxin (R12423, EC 2.8.1.8). Catalysed by lipoyl synthase: lipA (CGC53_10060).
3. From the substrate of step 1: Octanoyl-[acp] => [Glycine cleavage system H]-N6-octanoyl-L-lysine. Octanoyl-[acp] + Glycine cleavage system H <=> [Glycine cleavage system H]-N6-octanoyl-L-lysine + Acyl-carrier protein (R12428, EC 2.3.1.181). Catalysed by lipoyl(octanoyl) transferase: CGC53_02035.
4. [Glycine cleavage system H]-N6-octanoyl-L-lysine => Dihydrolipoylprotein. [Glycine cleavage system H]-N6-octanoyl-L-lysine + [Fe-S] cluster scaffold protein carrying a [4Fe-4S]2+ cluster + 2 S-Adenosyl-L-methionine + 2 Reduced [2Fe-2S] ferredoxin + 8 H+ <=> Dihydrolipoylprotein + [Fe-S] cluster scaffold protein + 2 Hydrogen sulfide + 4 Fe2+ + 2 L-Methionine + 2 5'-Deoxyadenosine + 2 Oxidized [2Fe-2S] ferredoxin (R12424, EC 2.8.1.8). Catalysed by lipoyl synthase: lipA.

Reaction sequence 5 (genes listed for only part of it):
1. L-Glutamate => L-Glutamyl-tRNA(Glu). tRNA(Glu) + L-Glutamate + ATP <=> L-Glutamyl-tRNA(Glu) + Diphosphate + AMP (R05578, EC 6.1.1.17). Catalysed by glutamyl-tRNA synthetase: CGC53_01185.
2. L-Glutamyl-tRNA(Glu) => (S)-4-Amino-5-oxopentanoate. L-Glutamyl-tRNA(Glu) + NADPH + H+ <=> (S)-4-Amino-5-oxopentanoate + tRNA(Glu) + NADP+ (R04109, EC 1.2.1.70). Catalysed by glutamyl-tRNA reductase: hemA (CGC53_02995).
3. (S)-4-Amino-5-oxopentanoate => 5-Aminolevulinate. 5-Aminolevulinate <=> (S)-4-Amino-5-oxopentanoate (R02272, EC 5.4.3.8). Catalysed by glutamate-1-semialdehyde 2,1-aminomutase: hemL (CGC53_05675).
4. 5-Aminolevulinate => Porphobilinogen. 2 5-Aminolevulinate <=> Porphobilinogen + 2 H2O (R00036, EC 4.2.1.24). Catalysed by porphobilinogen synthase: CGC53_07410.
5. Porphobilinogen => Hydroxymethylbilane. Reaction R00084. No gene is listed for this step.
6. Hydroxymethylbilane => Uroporphyrinogen III. Hydroxymethylbilane <=> Uroporphyrinogen III + H2O (R03165, EC 4.2.1.75). Catalysed by uroporphyrinogen-III synthase: CGC53_06155, CGC53_08015.
7. Uroporphyrinogen III => Coproporphyrinogen III. Uroporphyrinogen III <=> Coproporphyrinogen III + 4 CO2 (R03197, EC 4.1.1.37). Catalysed by uroporphyrinogen decarboxylase: hemE (CGC53_10145).
8. Coproporphyrinogen III => Protoporphyrinogen IX. Coproporphyrinogen III + 2 S-Adenosyl-L-methionine <=> Protoporphyrinogen IX + 2 CO2 + 2 L-Methionine + 2 5'-Deoxyadenosine (R06895, EC 1.3.98.3). Catalysed by oxygen-independent coproporphyrinogen III oxidase: hemN (CGC53_10605).
9. Protoporphyrinogen IX => Protoporphyrin. Protoporphyrinogen IX + 3 Acceptor <=> Protoporphyrin + 3 Reduced acceptor (R12605, EC 1.3.99.-). Catalysed by protoporphyrinogen IX oxidase: CGC53_03725.
10. Protoporphyrin => Heme. Protoporphyrin + Fe2+ <=> Heme + 2 H+ (R00310, EC 4.98.1.1). Catalysed by protoporphyrin/coproporphyrin ferrochelatase: CGC53_03720.

Reaction sequence 6 (genes listed for only part of it):
1. GTP => 2,5-Diamino-6-(5-phospho-D-ribosylamino)pyrimidin-4(3H)-one. GTP + 4 H2O <=> Formate + 2,5-Diamino-6-(5-phospho-D-ribosylamino)pyrimidin-4(3H)-one + 2 Orthophosphate (R00425, EC 3.5.4.25). Catalysed by 3,4-dihydroxy 2-butanone 4-phosphate synthase / GTP cyclohydrolase II: ribB (CGC53_00330).
2. 2,5-Diamino-6-(5-phospho-D-ribosylamino)pyrimidin-4(3H)-one => 5-Amino-6-(5'-phosphoribosylamino)uracil. 2,5-Diamino-6-(5-phospho-D-ribosylamino)pyrimidin-4(3H)-one + H2O <=> 5-Amino-6-(5'-phosphoribosylamino)uracil + Ammonia (R03459, EC 3.5.4.26). Catalysed by diaminohydroxyphosphoribosylaminopyrimidine deaminase / 5-amino-6-(5-phosphoribosylamino)uracil reductase: ribD (CGC53_04960).
3. 5-Amino-6-(5'-phosphoribosylamino)uracil => 5-Amino-6-(5'-phospho-D-ribitylamino)uracil. 5-Amino-6-(5'-phospho-D-ribitylamino)uracil + NADP+ <=> 5-Amino-6-(5'-phosphoribosylamino)uracil + NADPH + H+ (R03458, EC 1.1.1.193). Catalysed by diaminohydroxyphosphoribosylaminopyrimidine deaminase / 5-amino-6-(5-phosphoribosylamino)uracil reductase: ribD.
4. 5-Amino-6-(5'-phospho-D-ribitylamino)uracil => 5-Amino-6-(1-D-ribitylamino)uracil. Reaction R07280. No gene is listed for this step.
5. New starting compound: D-Ribulose 5-phosphate => L-3,4-Dihydroxybutan-2-one 4-phosphate. D-Ribulose 5-phosphate <=> L-3,4-Dihydroxybutan-2-one 4-phosphate + Formate (R07281, EC 4.1.99.12). Catalysed by 3,4-dihydroxy 2-butanone 4-phosphate synthase / GTP cyclohydrolase II: ribB.
6. 5-Amino-6-(1-D-ribitylamino)uracil + L-3,4-Dihydroxybutan-2-one 4-phosphate => 6,7-Dimethyl-8-(D-ribityl)lumazine. 5-Amino-6-(1-D-ribitylamino)uracil + L-3,4-Dihydroxybutan-2-one 4-phosphate <=> 6,7-Dimethyl-8-(D-ribityl)lumazine + 2 H2O + Orthophosphate (R04457, EC 2.5.1.78). Catalysed by 6,7-dimethyl-8-ribityllumazine synthase: CGC53_08090.
7. 6,7-Dimethyl-8-(D-ribityl)lumazine => Riboflavin. 2 6,7-Dimethyl-8-(D-ribityl)lumazine <=> Riboflavin + 5-Amino-6-(1-D-ribitylamino)uracil (R00066, EC 2.5.1.9). Catalysed by riboflavin synthase: CGC53_07905.
8. Riboflavin => FMN. ATP + Riboflavin <=> ADP + FMN (R00549, EC 2.7.1.26). Catalysed by riboflavin kinase / FMN adenylyltransferase: ribF (CGC53_02155).
9. FMN => FAD. ATP + FMN <=> Diphosphate + FAD (R00161, EC 2.7.7.2). Catalysed by riboflavin kinase / FMN adenylyltransferase: ribF.

Reaction sequence 7 (genes listed for only part of it):
1. Malonyl-[acyl-carrier protein] => Malonyl-[acp] methyl ester. Reaction R09543. No gene is listed for this step.
2. Malonyl-[acp] methyl ester => 3-Ketoglutaryl-[acp] methyl ester. Malonyl-[acp] methyl ester + Malonyl-[acyl-carrier protein] <=> 3-Ketoglutaryl-[acp] methyl ester + CO2 + Acyl-carrier protein (R10115, EC 2.3.1.179, 2.3.1.41). Catalysed by 3-oxoacyl-[acyl-carrier-protein] synthase I: CGC53_04440, CGC53_05305; 3-oxoacyl-[acyl-carrier-protein] synthase II: fabF (CGC53_03585), CGC53_04675.
3. 3-Ketoglutaryl-[acp] methyl ester => 3-Hydroxyglutaryl-[acp] methyl ester. 3-Ketoglutaryl-[acp] methyl ester + NADPH + H+ <=> 3-Hydroxyglutaryl-[acp] methyl ester + NADP+ (R10116, EC 1.1.1.100). Catalysed by 3-oxoacyl-[acyl-carrier protein] reductase: CGC53_04975, fabG (CGC53_08910).
4. 3-Hydroxyglutaryl-[acp] methyl ester => Enoylglutaryl-[acp] methyl ester. 3-Hydroxyglutaryl-[acp] methyl ester <=> Enoylglutaryl-[acp] methyl ester + H2O (R10117, EC 4.2.1.59). Catalysed by 3-hydroxyacyl-[acyl-carrier-protein] dehydratase: CGC53_01755.
5. Enoylglutaryl-[acp] methyl ester => Glutaryl-[acp] methyl ester. Enoylglutaryl-[acp] methyl ester + NADPH + H+ <=> Glutaryl-[acp] methyl ester + NADP+ (R10118, EC 1.3.1.10). Catalysed by enoyl-[acyl-carrier protein] reductase I: CGC53_08800.
6. Glutaryl-[acp] methyl ester => 3-Ketopimeloyl-[acp] methyl ester. Glutaryl-[acp] methyl ester + Malonyl-[acyl-carrier protein] <=> 3-Ketopimeloyl-[acp] methyl ester + CO2 + Acyl-carrier protein (R10119, EC 2.3.1.179, 2.3.1.41). Catalysed by 3-oxoacyl-[acyl-carrier-protein] synthase I: CGC53_04440, CGC53_05305; 3-oxoacyl-[acyl-carrier-protein] synthase II: fabF, CGC53_04675.
7. 3-Ketopimeloyl-[acp] methyl ester => 3-Hydroxypimeloyl-[acp] methyl ester. 3-Ketopimeloyl-[acp] methyl ester + NADPH + H+ <=> 3-Hydroxypimeloyl-[acp] methyl ester + NADP+ (R10120, EC 1.1.1.100). Catalysed by 3-oxoacyl-[acyl-carrier protein] reductase: CGC53_04975, fabG.
8. 3-Hydroxypimeloyl-[acp] methyl ester => Enoylpimeloyl-[acp] methyl ester. 3-Hydroxypimeloyl-[acp] methyl ester <=> Enoylpimeloyl-[acp] methyl ester + H2O (R10121, EC 4.2.1.59). Catalysed by 3-hydroxyacyl-[acyl-carrier-protein] dehydratase: CGC53_01755.
9. Enoylpimeloyl-[acp] methyl ester => Pimeloyl-[acyl-carrier protein] methyl ester. Enoylpimeloyl-[acp] methyl ester + NADPH + H+ <=> Pimeloyl-[acyl-carrier protein] methyl ester + NADP+ (R10122, EC 1.3.1.10). Catalysed by enoyl-[acyl-carrier protein] reductase I: CGC53_08800.
10. Pimeloyl-[acyl-carrier protein] methyl ester => Pimeloyl-[acyl-carrier protein]. Reaction R09725. No gene is listed for this step.

Reaction sequence 8 (genes listed for only part of it):
1. GTP => Formamidopyrimidine nucleoside triphosphate. GTP + H2O <=> Formamidopyrimidine nucleoside triphosphate (R00428, EC 3.5.4.16). Catalysed by GTP cyclohydrolase IA: CGC53_00845.
2. Formamidopyrimidine nucleoside triphosphate => 2,5-Diaminopyrimidine nucleoside triphosphate. Formamidopyrimidine nucleoside triphosphate + H2O <=> 2,5-Diaminopyrimidine nucleoside triphosphate + Formate (R05046, EC 3.5.4.16). Catalysed by GTP cyclohydrolase IA: CGC53_00845.
3. 2,5-Diaminopyrimidine nucleoside triphosphate <=> 2,5-Diamino-6-(5'-triphosphoryl-3',4'-trihydroxy-2'-oxopentyl)-amino-4-oxopyrimidine (R05048, EC 3.5.4.16). Catalysed by GTP cyclohydrolase IA: CGC53_00845.
4. 2,5-Diamino-6-(5'-triphosphoryl-3',4'-trihydroxy-2'-oxopentyl)-amino-4-oxopyrimidine => 7,8-Dihydroneopterin 3'-triphosphate. 7,8-Dihydroneopterin 3'-triphosphate + H2O <=> 2,5-Diamino-6-(5'-triphosphoryl-3',4'-trihydroxy-2'-oxopentyl)-amino-4-oxopyrimidine (R04639, EC 3.5.4.16). Catalysed by GTP cyclohydrolase IA: CGC53_00845.
5. 7,8-Dihydroneopterin 3'-triphosphate => Dihydroneopterin phosphate. Reaction R04638. No gene is listed for this step.
6. Dihydroneopterin phosphate => 7,8-Dihydroneopterin. Reaction R04621. No gene is listed for this step.
Alternative to steps 5-6: 7,8-Dihydroneopterin 3'-triphosphate => 7,8-Dihydroneopterin. 7,8-Dihydroneopterin 3'-triphosphate + 3 H2O <=> 7,8-Dihydroneopterin + 3 Orthophosphate (R04620, EC 3.1.3.1). Catalysed by alkaline phosphatase: CGC53_07880.
7. 7,8-Dihydroneopterin => 6-(Hydroxymethyl)-7,8-dihydropterin. 7,8-Dihydroneopterin <=> Glycolaldehyde + 6-(Hydroxymethyl)-7,8-dihydropterin (R03504, EC 4.1.2.25). Catalysed by 7,8-dihydroneopterin aldolase/epimerase/oxygenase: folB (CGC53_05005).
8. 6-(Hydroxymethyl)-7,8-dihydropterin => 6-Hydroxymethyl-7,8-dihydropterin diphosphate. Reaction R03503. No gene is listed for this step.
9. From the product of step 7: 6-(Hydroxymethyl)-7,8-dihydropterin => Dihydropteroate. 6-(Hydroxymethyl)-7,8-dihydropterin + 4-Aminobenzoate <=> Dihydropteroate + H2O (R03066, EC 2.5.1.15). Catalysed by dihydropteroate synthase: folP (CGC53_10110).
10. From the product of step 8: 6-Hydroxymethyl-7,8-dihydropterin diphosphate => Dihydropteroate. 6-Hydroxymethyl-7,8-dihydropterin diphosphate + 4-Aminobenzoate <=> Diphosphate + Dihydropteroate (R03067, EC 2.5.1.15). Catalysed by dihydropteroate synthase: folP.
11. Dihydropteroate => Dihydrofolate. ATP + Dihydropteroate + L-Glutamate <=> ADP + Orthophosphate + Dihydrofolate (R02237, EC 6.3.2.12, 6.3.2.17). Catalysed by dihydrofolate synthase / folylpolyglutamate synthase: CGC53_01565.
12. Dihydrofolate <=> Tetrahydrofolate. Tetrahydrofolate + NAD+ <=> Dihydrofolate + NADH + H+ (R00936, EC 1.5.1.3). Catalysed by dihydrofolate reductase: CGC53_03415. Alternatively: Tetrahydrofolate + NADP+ <=> Dihydrofolate + NADPH + H+ (R00939, EC 1.5.1.3). Catalysed by dihydrofolate reductase: CGC53_03415.

Reaction sequence 9 (genes listed for only part of it):
1. Chorismate <=> Isochorismate. Reaction R01717. No gene is listed for this step.
2. Isochorismate => 2-Succinyl-5-enolpyruvyl-6-hydroxy-3-cyclohexene-1-carboxylate. Isochorismate + 2-Oxoglutarate <=> 2-Succinyl-5-enolpyruvyl-6-hydroxy-3-cyclohexene-1-carboxylate + CO2 (R08165, EC 2.2.1.9). Catalysed by 2-succinyl-5-enolpyruvyl-6-hydroxy-3-cyclohexene-1-carboxylate synthase: CGC53_09945.
3. 2-Succinyl-5-enolpyruvyl-6-hydroxy-3-cyclohexene-1-carboxylate => (1R,6R)-6-Hydroxy-2-succinylcyclohexa-2,4-diene-1-carboxylate. Reaction R08166. No gene is listed for this step.
4. (1R,6R)-6-Hydroxy-2-succinylcyclohexa-2,4-diene-1-carboxylate => 2-Succinylbenzoate. 2-Succinylbenzoate + H2O <=> (1R,6R)-6-Hydroxy-2-succinylcyclohexa-2,4-diene-1-carboxylate (R04031, EC 4.2.1.113). Catalysed by o-succinylbenzoate synthase: CGC53_09050.
5. 2-Succinylbenzoate => 2-Succinylbenzoyl-CoA. ATP + 2-Succinylbenzoate + CoA <=> AMP + Diphosphate + 2-Succinylbenzoyl-CoA (R04030, EC 6.2.1.26). Catalysed by o-succinylbenzoate---CoA ligase: CGC53_02455.
6. 2-Succinylbenzoyl-CoA => 1,4-Dihydroxy-2-naphthoyl-CoA. 2-Succinylbenzoyl-CoA <=> 1,4-Dihydroxy-2-naphthoyl-CoA + H2O (R07263, EC 4.1.3.36). Catalysed by naphthoate synthase: CGC53_04470.
7. 1,4-Dihydroxy-2-naphthoyl-CoA => 1,4-Dihydroxy-2-naphthoate. 1,4-Dihydroxy-2-naphthoyl-CoA + H2O <=> 1,4-Dihydroxy-2-naphthoate + CoA (R07262, EC 3.1.2.28). Catalysed by 1,4-dihydroxy-2-naphthoyl-CoA hydrolase: CGC53_09850.
8. 1,4-Dihydroxy-2-naphthoate + all-trans-Polyprenyl diphosphate => Demethylmenaquinol. all-trans-Polyprenyl diphosphate + 1,4-Dihydroxy-2-naphthoate <=> Demethylmenaquinol + Diphosphate + CO2 (R10757, EC 2.5.1.74). Catalysed by 1,4-dihydroxy-2-naphthoate polyprenyltransferase: menA (CGC53_04650).
9. Demethylmenaquinol => Menaquinol. Demethylmenaquinol + S-Adenosyl-L-methionine <=> Menaquinol + S-Adenosyl-L-homocysteine (R09736, EC 2.1.1.163). Catalysed by demethylmenaquinone methyltransferase / 2-methoxy-6-polyprenyl-1,4-benzoquinol methylase: CGC53_10455.

Reaction sequence 10:
1. L-Glutamine => Carbamoyl phosphate. 2 ATP + L-Glutamine + HCO3- + H2O <=> 2 ADP + Orthophosphate + L-Glutamate + Carbamoyl phosphate (R00575, EC 6.3.5.5). Catalysed by carbamoyl-phosphate synthase large subunit: CGC53_02265; carbamoyl-phosphate synthase small subunit: CGC53_08285.
2. Carbamoyl phosphate => N-Carbamoyl-L-aspartate. Carbamoyl phosphate + L-Aspartate <=> Orthophosphate + N-Carbamoyl-L-aspartate (R01397, EC 2.1.3.2). Catalysed by aspartate carbamoyltransferase catalytic subunit: CGC53_08430.
3. N-Carbamoyl-L-aspartate => (S)-Dihydroorotate. (S)-Dihydroorotate + H2O <=> N-Carbamoyl-L-aspartate (R01993, EC 3.5.2.3). Catalysed by dihydroorotase: CGC53_06170, CGC53_10810.
4. (S)-Dihydroorotate => Orotate. (S)-Dihydroorotate + Quinone <=> Orotate + Hydroquinone (R01868, EC 1.3.5.2). Catalysed by dihydroorotate dehydrogenase: CGC53_00415.
5. Orotate + 5-Phospho-alpha-D-ribose 1-diphosphate => Orotidine 5'-phosphate. Orotidine 5'-phosphate + Diphosphate <=> Orotate + 5-Phospho-alpha-D-ribose 1-diphosphate (R01870, EC 2.4.2.10). Catalysed by orotate phosphoribosyltransferase: CGC53_10900.
6. Orotidine 5'-phosphate => UMP. Orotidine 5'-phosphate <=> UMP + CO2 (R00965, EC 4.1.1.23). Catalysed by orotidine-5'-phosphate decarboxylase: pyrF (CGC53_09790).

Reaction sequence 11 (genes listed for only part of it):
1. L-Valine <=> 3-Methyl-2-oxobutanoic acid. L-Valine + 2-Oxoglutarate <=> 3-Methyl-2-oxobutanoic acid + L-Glutamate (R01214, EC 2.6.1.42). Catalysed by branched-chain amino acid aminotransferase: CGC53_09070.
2. 3-Methyl-2-oxobutanoic acid => 2-Dehydropantoate. 5,10-Methylenetetrahydrofolate + 3-Methyl-2-oxobutanoic acid + H2O <=> Tetrahydrofolate + 2-Dehydropantoate (R01226, EC 2.1.2.11). Catalysed by 3-methyl-2-oxobutanoate hydroxymethyltransferase: panB (CGC53_08670).
3. 2-Dehydropantoate => (R)-Pantoate. Reaction R02472. No gene is listed for this step.
4. New starting compound: L-Aspartate => beta-Alanine. L-Aspartate <=> beta-Alanine + CO2 (R00489, EC 4.1.1.11). Catalysed by aspartate 1-decarboxylase: CGC53_01470.
5. (R)-Pantoate + beta-Alanine => Pantothenate. ATP + (R)-Pantoate + beta-Alanine <=> AMP + Diphosphate + Pantothenate (R02473, EC 6.3.2.1). Catalysed by pantoate--beta-alanine ligase: CGC53_08930.

Reaction sequence 12 (genes listed for only part of it):
1. GTP => (8S)-3',8-Cyclo-7,8-dihydroguanosine 5'-triphosphate. GTP + S-Adenosyl-L-methionine + Reduced acceptor <=> (8S)-3',8-Cyclo-7,8-dihydroguanosine 5'-triphosphate + 5'-Deoxyadenosine + L-Methionine + Acceptor (R09394, EC 4.1.99.22). Catalysed by GTP 3',8-cyclase: moaA (CGC53_00780).
2. (8S)-3',8-Cyclo-7,8-dihydroguanosine 5'-triphosphate => Precursor Z. (8S)-3',8-Cyclo-7,8-dihydroguanosine 5'-triphosphate + H2O <=> Precursor Z + Diphosphate (R11372, EC 4.6.1.17). Catalysed by cyclic pyranopterin monophosphate synthase: CGC53_00470.
3. Precursor Z => Molybdopterin. Precursor Z + 2 Thiocarboxy-[sulfur-carrier protein] <=> Molybdopterin + 2 Sulfur-carrier protein (R09395, EC 2.8.1.12). Catalysed by molybdopterin synthase catalytic subunit: CGC53_00475.
4. Molybdopterin => Adenylated molybdopterin. Reaction R09726. No gene is listed for this step.
5. Adenylated molybdopterin => Molybdoenzyme molybdenum cofactor. Adenylated molybdopterin + Molybdate <=> Molybdoenzyme molybdenum cofactor + AMP + H2O (R09735, EC 2.10.1.1). Catalysed by molybdopterin molybdotransferase: CGC53_00825.

Reaction sequence 13 (genes listed for only part of it):
1. IMP => N6-(1,2-Dicarboxyethyl)-AMP. GTP + IMP + L-Aspartate <=> GDP + Orthophosphate + N6-(1,2-Dicarboxyethyl)-AMP (R01135, EC 6.3.4.4). Catalysed by adenylosuccinate synthase: CGC53_02805.
2. N6-(1,2-Dicarboxyethyl)-AMP => AMP. N6-(1,2-Dicarboxyethyl)-AMP <=> Fumarate + AMP (R01083, EC 4.3.2.2). Catalysed by adenylosuccinate lyase: CGC53_03925.
3. AMP => ADP. ATP + AMP <=> 2 ADP (R00127, EC 2.7.4.3). Catalysed by adenylate kinase: CGC53_05415.
4. ADP => ATP. Reaction R00331. No gene is listed for this step.

Reaction sequence 14 (genes listed for only part of it):
1. UMP <=> UDP. ATP + UMP <=> ADP + UDP (R00158, EC 2.7.4.22). Catalysed by uridylate kinase: CGC53_10005.
2. UDP <=> UTP. Reaction R00156. No gene is listed for this step.
3. UTP => CTP. ATP + UTP + Ammonia <=> ADP + Orthophosphate + CTP (R00571, EC 6.3.4.2). Catalysed by CTP synthase: CGC53_10260. Alternatively: ATP + UTP + L-Glutamine + H2O <=> ADP + Orthophosphate + CTP + L-Glutamate (R00573, EC 6.3.4.2). Catalysed by CTP synthase: CGC53_10260.
4. CTP <=> CDP. Reaction R00570. No gene is listed for this step.

Further reactions:
Uroporphyrinogen III => Precorrin 2. 2 S-Adenosyl-L-methionine + Uroporphyrinogen III <=> 2 S-Adenosyl-L-homocysteine + Precorrin 2 (R03194, EC 2.1.1.107). Catalysed by uroporphyrin-III C-methyltransferase: CGC53_00445.
Hydrogenobyrinate a,c diamide => Cob(II)yrinate a,c diamide. Hydrogenobyrinate a,c diamide + Cobalt ion + ATP + H2O <=> Cob(II)yrinate a,c diamide + Orthophosphate + ADP + H+ (R05227, EC 6.6.1.2). Catalysed by cobaltochelatase CobN: CGC53_07265.
Thiamin monophosphate => Thiamin diphosphate. ATP + Thiamin monophosphate <=> ADP + Thiamin diphosphate (R00617, EC 2.7.4.16). Catalysed by thiamine-monophosphate kinase: thiL (CGC53_07885).
2-Methoxy-6-all-trans-polyprenyl-1,4-benzoquinol => 5-Methoxy-2-methyl-3-(all-trans-polyprenyl)benzene-1,4-diol. S-Adenosyl-L-methionine + 2-Methoxy-6-all-trans-polyprenyl-1,4-benzoquinol <=> S-Adenosyl-L-homocysteine + 5-Methoxy-2-methyl-3-(all-trans-polyprenyl)benzene-1,4-diol (R09737, EC 2.1.1.201). Catalysed by demethylmenaquinone methyltransferase / 2-methoxy-6-polyprenyl-1,4-benzoquinol methylase: CGC53_10455.
Coproporphyrin III => Fe-coproporphyrin III. Fe-coproporphyrin III + 2 H+ <=> Coproporphyrin III + Fe2+ (R11329, EC 4.99.1.9). Catalysed by protoporphyrin/coproporphyrin ferrochelatase: CGC53_03720.
Nicotinate D-ribonucleotide => Deamino-NAD+. ATP + Nicotinate D-ribonucleotide <=> Diphosphate + Deamino-NAD+ (R03005, EC 2.7.7.18). Catalysed by nicotinate-nucleotide adenylyltransferase: CGC53_00035.
Deamino-NAD+ => NAD+. ATP + Deamino-NAD+ + Ammonia <=> AMP + Diphosphate + NAD+ (R00189, EC 6.3.1.5). Catalysed by NAD+ synthase: nadE (CGC53_05295).
Glycine => Iminoglycine. Glycine + Oxygen <=> Iminoglycine + Hydrogen peroxide (R07463, EC 1.4.3.19). Catalysed by glycine oxidase: CGC53_05395.
D-Fructose 6-phosphate => D-Mannose 6-phosphate. D-Mannose 6-phosphate <=> D-Fructose 6-phosphate (R00772, EC 5.3.1.8). Catalysed by mannose-6-phosphate isomerase: CGC53_07810.
UDP-glucose => UDP-glucuronate. UDP-glucose + H2O + 2 NAD+ <=> UDP-glucuronate + 2 NADH + 2 H+ (R00286, EC 1.1.1.22). Catalysed by UDPglucose 6-dehydrogenase: CGC53_06310.
2-Oxo-3-hydroxy-4-phosphobutanoate <=> O-Phospho-4-hydroxy-L-threonine. O-Phospho-4-hydroxy-L-threonine + 2-Oxoglutarate <=> 2-Oxo-3-hydroxy-4-phosphobutanoate + L-Glutamate (R05085, EC 2.6.1.52). Catalysed by phosphoserine aminotransferase: CGC53_09210.
3-Amino-2-oxopropyl phosphate => Pyridoxine phosphate. 3-Amino-2-oxopropyl phosphate + 1-Deoxy-D-xylulose 5-phosphate <=> Pyridoxine phosphate + Orthophosphate + 2 H2O (R05838, EC 2.6.99.2). Catalysed by pyridoxine 5-phosphate synthase: CGC53_05090.
Pyridoxine phosphate => Pyridoxal phosphate. Pyridoxine phosphate + Oxygen <=> Hydrogen peroxide + Pyridoxal phosphate (R00278, EC 1.4.3.5). Catalysed by pyridoxamine 5'-phosphate oxidase: pdxH (CGC53_07685).
Thiamin monophosphate => Thiamine. Thiamin monophosphate + H2O <=> Thiamine + Orthophosphate (R02135, EC 3.1.3.1). Catalysed by alkaline phosphatase: CGC53_07880.
8-Amino-7-(carboxyamino)nonanoate => Dethiobiotin. 8-Amino-7-(carboxyamino)nonanoate + ATP <=> Dethiobiotin + ADP + Orthophosphate (R12934, EC 6.3.3.3). Catalysed by dethiobiotin synthetase: bioD.
Chorismate => 4-Amino-4-deoxychorismate. Chorismate + L-Glutamine <=> 4-Amino-4-deoxychorismate + L-Glutamate (R01716, EC 2.6.1.85). Catalysed by para-aminobenzoate synthetase component I: CGC53_09480.
4-Amino-4-deoxychorismate => 4-Aminobenzoate. 4-Amino-4-deoxychorismate <=> 4-Aminobenzoate + Pyruvate (R05553, EC 4.1.3.38). Catalysed by 4-amino-4-deoxychorismate lyase: CGC53_09485.
GTP => 7,8-Dihydroneopterin 3'-triphosphate. GTP + H2O <=> 7,8-Dihydroneopterin 3'-triphosphate + Formate (R00424, EC 3.5.4.16). Catalysed by GTP cyclohydrolase IA: CGC53_00845.
NAD+ => NADP+. ATP + NAD+ <=> ADP + NADP+ (R00104, EC 2.7.1.23). Catalysed by NAD+ kinase: CGC53_06055.
Dihydrofolate <=> Folate. Dihydrofolate + NAD+ <=> Folate + NADH + H+ (R02235, EC 1.5.1.3). Catalysed by dihydrofolate reductase: CGC53_03415.
Folate => Tetrahydrofolate. Tetrahydrofolate + 2 NAD+ <=> Folate + 2 NADH + 2 H+ (R00937, EC 1.5.1.3). Catalysed by dihydrofolate reductase: CGC53_03415.
Tetrahydrofolate <=> THF-L-glutamate. ATP + Tetrahydrofolate + L-Glutamate <=> ADP + Orthophosphate + THF-L-glutamate (R00942, EC 6.3.2.17). Catalysed by dihydrofolate synthase / folylpolyglutamate synthase: CGC53_01565.
Folate => Tetrahydrofolate. Tetrahydrofolate + 2 NADP+ <=> Folate + 2 NADPH + 2 H+ (R00940, EC 1.5.1.3). Catalysed by dihydrofolate reductase: CGC53_03415.
Dihydrofolate <=> Folate. Dihydrofolate + NADP+ <=> Folate + NADPH + H+ (R02236, EC 1.5.1.3). Catalysed by dihydrofolate reductase: CGC53_03415.
Enzyme N6-(dihydrolipoyl)lysine <=> Enzyme N6-(lipoyl)lysine. Enzyme N6-(dihydrolipoyl)lysine + NAD+ <=> Enzyme N6-(lipoyl)lysine + NADH + H+ (R07618, EC 1.8.1.4). Catalysed by dihydrolipoyl dehydrogenase: lpdA (CGC53_01995), lpdA (CGC53_10930).
L-Methionine => S-Adenosyl-L-methionine. Orthophosphate + Diphosphate + S-Adenosyl-L-methionine <=> ATP + L-Methionine + H2O (R00177, EC 2.5.1.6). Catalysed by S-adenosylmethionine synthetase: CGC53_01830.
Nicotinamide => Nicotinate. Nicotinamide + H2O <=> Nicotinate + Ammonia (R01268, EC 3.5.1.19). Catalysed by nicotinamidase/pyrazinamidase: CGC53_11020.
Nicotinate => Nicotinate D-ribonucleotide. Nicotinate D-ribonucleotide + Diphosphate + ADP + Orthophosphate <=> Nicotinate + 5-Phospho-alpha-D-ribose 1-diphosphate + ATP + H2O + H+ (R01724, EC 6.3.4.21). Catalysed by nicotinate phosphoribosyltransferase: pncB (CGC53_03190).
L-Cysteine => [Enzyme]-S-sulfanylcysteine. [Enzyme]-cysteine + L-Cysteine <=> [Enzyme]-S-sulfanylcysteine + L-Alanine (R07460, EC 2.8.1.7). Catalysed by cysteine desulfurase: CGC53_11140.
7,8-Dihydrobiopterin => Tetrahydrobiopterin. Tetrahydrobiopterin + NADP+ <=> 7,8-Dihydrobiopterin + NADPH + H+ (R11765, EC 1.5.1.3). Catalysed by dihydrofolate reductase: CGC53_03415.
THF-polyglutamate <=> THF-polyglutamate. ATP + THF-polyglutamate(n) + L-Glutamate <=> ADP + Orthophosphate + THF-polyglutamate(n+1) (R04241, EC 6.3.2.17). Catalysed by dihydrofolate synthase / folylpolyglutamate synthase: CGC53_01565.

Name of this pathway: Biosynthesis of cofactors - Capnocytophaga leadbetteri
KEGG pathway clk01240
Class: Pathway map

Modules complete in this genome:
C1-unit interconversion, prokaryotes (M00140)
Coenzyme A biosynthesis, pantothenate => CoA (M00120)
Biotin biosynthesis, pimeloyl-ACP/CoA => biotin (M00123)
Lipoic acid biosynthesis, plants and bacteria, octanoyl-ACP => dihydrolipoyl-E2/H (M00881)
